Lipopolysaccharide biosynthesis in Akkermansia muciniphila (strain ATCC BAA-835)
Subsystem of Path2Models BMID000000140891, a genome-scale metabolic model of Akkermansia muciniphila (strain ATCC BAA-835). It holds 19 reactions and 20 genes.
The model assigns no subsystems; reactions are grouped by the KEGG pathway of their KEGG reaction, so a group may be only a fragment of its pathway. Arrows are two-way because the pipeline did not curate directions.

reaction | equation | compartment | EC | gene rule | PMID
MNXR4759_i: D-glycero-beta-D-manno-heptose-7-phosphate aldose-ketose-isomerase | sedoheptulose 7-phosphate(2-) ⇌ D-glycero-beta-D-manno-heptose 7-phosphate | intracellular | 5.3.1.28 | Amuc_0414 | -
MNXR2785_i: ATP:D-glycero-beta-D-manno-heptose 7-phosphate 1-phosphotransferase | H(+) + D-glycero-beta-D-manno-heptose 1,7-bisphosphate + ADP ⇌ D-glycero-beta-D-manno-heptose 7-phosphate + ATP | intracellular | 2.7.1.167 | Amuc_0415 | -
MNXR2786_i: D-glycero-beta-D-manno-heptose 1,7-bisphosphate 7-phosphohydrolase | D-glycero-beta-D-manno-heptose 1,7-bisphosphate + H2O ⇌ D-glycero-beta-D-manno-heptose 1-phosphate + phosphate | intracellular | 3.1.3.82 | Amuc_0413 or MetaCyc_GHZ7_433_MONOMER | -
MNXR55602_i: ATP:D-glycero-beta-D-manno-heptose 1-phosphate adenylyltransferase | H(+) + D-glycero-beta-D-manno-heptose 1-phosphate + ATP ⇌ diphosphate(3-) + ADP-D-glycero-D-manno-heptose(2-) | intracellular | 2.7.7.70 | Amuc_0415 | -
MNXR55011_i: ADP-D-glycero-D-manno-heptose 6-epimerase | ADP-D-glycero-D-manno-heptose(2-) ⇌ ADP-L-glycero-beta-D-manno-heptose | intracellular | 5.1.3.20 | Amuc_0756 or MetaCyc_GHZ7_779_MONOMER | -
MNXR3174_i: CTP:3-deoxy-D-manno-octulosonate cytidylyltransferase | H(+) + diphosphate(3-) + CMP-3-deoxy-D-manno-octulosonate ⇌ CTP(3-) + 3-deoxy-D-manno-octulosonate | intracellular | 2.7.7.38 | Amuc_0169 or MetaCyc_GHZ7_179_MONOMER | -
MNXR3175_i: 3-Deoxy-D-manno-octulosonate-8-phosphate 8-phosphohydrolase | phosphate + 3-deoxy-D-manno-octulosonate ⇌ 8-phosphonato-3-deoxy-D-manno-oct-2-ulosonate(3-) + H2O | intracellular | 3.1.3.45 | - | -
MNXR3176_i: phosphoenolpyruvate:D-arabinose-5-phosphate C-(1-carboxyvinyl)transferase (phosphate-hydrolysing, 2-carboxy-2-oxoethyl-forming) | D-arabinose 5-phosphate + H2O + phosphoenolpyruvate ⇌ 8-phosphonato-3-deoxy-D-manno-oct-2-ulosonate(3-) + phosphate | intracellular | 2.5.1.55, 4.1.2.16 | Amuc_0676 or MetaCyc_GHZ7_699_MONOMER | -
MNXR37169_i: R05146 | (KDO)2-(lauroyl)-lipid IVA + holo-[acyl-carrier protein] ⇌ a dodecanoyl-[acp] + (KDO)2-lipid IVA | intracellular | 2.3.1.- | Amuc_1541 | -
MNXR3620_i: CMP-3-deoxy-D-manno-oct-2-ulosonate:(KDO)-lipid IVA 3-deoxy-D-manno-oct-2-ulosonate transferase | H(+) + CMP + (KDO)2-lipid IVA ⇌ (KDO)-lipid IVA + CMP-3-deoxy-D-manno-octulosonate | intracellular | 2.4.99.13 | Amuc_0474 | -
MNXR3619_i: CMP-3-deoxy-D-manno-oct-2-ulosonate:lipid IVA 3-deoxy-D-manno-oct-2-ulosonate transferase | H(+) + (KDO)-lipid IVA + CMP ⇌ lipid IVA(4-) + CMP-3-deoxy-D-manno-octulosonate | intracellular | 2.4.99.12 | Amuc_0474 | -
MNXR5010_i: ATP:2,3,2',3'-tetrakis(3-hydroxytetradecanoyl)-D-glucosaminyl-beta-D-1,6-glucosaminyl-alpha-phosphate 4-O'-phosphotransferase | H(+) + lipid IVA(4-) + ADP ⇌ lipid A disaccharide + ATP | intracellular | 2.7.1.130 | Amuc_0575 or MetaCyc_GHZ7_596_MONOMER | -
MNXR55674_i: UDP-2,3-bis(3-hydroxytetradecanoyl)glucosamine:2,3-bis-(3-hydroxytetradecanoyl)-alpha-D-glucosaminyl-1-phosphate 2,3-bis(3-hydroxytetradecanoyl)-glucosaminyltransferase | H(+) + lipid A disaccharide + UDP ⇌ UDP-2,3-bis(3-hydroxytetradecanoyl)-D-glucosamine(2-) + lipid X(2-) | intracellular | 2.4.1.182 | Amuc_2052 or MetaCyc_GHZ7_2111_MONOMER | -
MNXR5314_i: UDP-2,3-bis[(3R)-3-hydroxymyristoyl]-alpha-D-glucosamine 2,3-bis[(3R)-3-hydroxymyristoyl]-beta-D-glucosaminyl 1-phosphate phosphohydrolase | 2 H(+) + lipid X(2-) + UMP(2-) ⇌ UDP-2,3-bis(3-hydroxytetradecanoyl)-D-glucosamine(2-) + H2O | intracellular | 3.6.1.54 | - | -
MNXR36061_i: (3R)-3-hydroxymyristoyl-[acyl-carrier protein]:UDP-3-O-[(3R)-3-hydroxymyristoyl]-alpha-D-glucosamine N-acetyltransferase | UDP-2,3-bis(3-hydroxytetradecanoyl)-D-glucosamine(2-) + holo-[acyl-carrier protein] ⇌ (3R)-3-Hydroxytetradecanoyl-[acyl-carrier protein] + UDP-3-O-[(3R)-3-hydroxytetradecanoyl]-D-glucosamine(1-) | intracellular | 2.3.1.191 | Amuc_0406 | -
MNXR36064_i: (R)-3-Hydroxytetradecanoly-[acyl-carrier-protein]:UDP-N-acetyl-glucosamine 3-O-(3-hydroxytetradecanoyl)transferase | UDP-3-O-[(3R)-3-hydroxytetradecanoyl]-N-acetyl-alpha-D-glucosamine + holo-[acyl-carrier protein] ⇌ (3R)-3-Hydroxytetradecanoyl-[acyl-carrier protein] + UDP-N-acetyl-alpha-D-glucosamine(2-) | intracellular | 2.3.1.129 | Amuc_0180 | -
MNXR56025_i: UDP-3-O-[(3R)-3-hydroxymyristoyl]-N-acetylglucosamine amidohydrolase | H2O + UDP-3-O-[(3R)-3-hydroxytetradecanoyl]-N-acetyl-alpha-D-glucosamine ⇌ UDP-3-O-[(3R)-3-hydroxytetradecanoyl]-D-glucosamine(1-) + acetate | intracellular | 3.5.1.108 | Amuc_1918 or MetaCyc_GHZ7_1973_MONOMER | -
MNXR9056_i: D-glycero-alpha-D-manno-heptose 1,7-bisphosphate 7-phosphohydrolase | H2O + D-glycero-alpha-D-manno-heptose 1,7-bisphosphate ⇌ D-glycero-alpha-D-manno-heptose 1-phosphate + phosphate | intracellular | 3.1.3.83 | Amuc_0413 | -
MNXR19003_i: D-glycero-alpha-D-manno-heptose 7-phosphate aldose-ketose-isomerase | sedoheptulose 7-phosphate(2-) ⇌ D-glycero-alpha-D-manno-heptose 7-phosphate | intracellular | 5.3.1.28 | Amuc_0414 | -